A KEGG organism pathway
Organism: Alteromonas australica DE170 (Prokaryotes > Bacteria > other Gammaproteobacteria > Alteromonas)
Genes are placed on KEGG's reference pathway by orthology. The organism may not use every step.

[Reaction sequence 1]
(1) Acetyl-[acyl-carrier protein] + Malonyl-[acyl-carrier protein] => Acetoacetyl-[acp]. Acetyl-[acyl-carrier protein] + Malonyl-[acyl-carrier protein] <=> Acetoacetyl-[acp] + CO2 + Acyl-carrier protein (R04355, EC 2.3.1.179, 2.3.1.41). Catalysed by 3-oxoacyl-[acyl-carrier-protein] synthase I: EP12_12635; 3-oxoacyl-[acyl-carrier-protein] synthase II: EP12_08750.
(2) Acetoacetyl-[acp] => (3R)-3-Hydroxybutanoyl-[acyl-carrier protein]. (3R)-3-Hydroxybutanoyl-[acyl-carrier protein] + NADP+ <=> Acetoacetyl-[acp] + NADPH + H+ (R04533, EC 1.1.1.100). Catalysed by 3-oxoacyl-[acyl-carrier protein] reductase: EP12_05130, fabG (EP12_08740), EP12_16270.
(3) (3R)-3-Hydroxybutanoyl-[acyl-carrier protein] => But-2-enoyl-[acyl-carrier protein]. (3R)-3-Hydroxybutanoyl-[acyl-carrier protein] <=> But-2-enoyl-[acyl-carrier protein] + H2O (R04428, EC 4.2.1.59). Catalysed by 3-hydroxyacyl-[acyl-carrier protein] dehydratase / trans-2-decenoyl-[acyl-carrier protein] isomerase: EP12_10745; 3-hydroxyacyl-[acyl-carrier-protein] dehydratase: EP12_04880.
(4) But-2-enoyl-[acyl-carrier protein] => Butyryl-[acp]. Butyryl-[acp] + NAD+ <=> But-2-enoyl-[acyl-carrier protein] + NADH + H+ (R04429, EC 1.3.1.9). Catalysed by enoyl-[acyl-carrier protein] reductase / trans-2-enoyl-CoA reductase (NAD+): EP12_16965.
(5) Butyryl-[acp] + Malonyl-[acyl-carrier protein] => 3-Oxohexanoyl-[acp]. Butyryl-[acp] + Malonyl-[acyl-carrier protein] <=> 3-Oxohexanoyl-[acp] + CO2 + Acyl-carrier protein (R04952, EC 2.3.1.179, 2.3.1.41). Catalysed by 3-oxoacyl-[acyl-carrier-protein] synthase I: EP12_12635; 3-oxoacyl-[acyl-carrier-protein] synthase II: EP12_08750.
(6) 3-Oxohexanoyl-[acp] => (3R)-3-Hydroxyhexanoyl-[acyl-carrier protein]. (3R)-3-Hydroxyhexanoyl-[acyl-carrier protein] + NADP+ <=> 3-Oxohexanoyl-[acp] + NADPH + H+ (R04953, EC 1.1.1.100). Catalysed by 3-oxoacyl-[acyl-carrier protein] reductase: EP12_05130, fabG, EP12_16270.
(7) (3R)-3-Hydroxyhexanoyl-[acyl-carrier protein] => trans-Hex-2-enoyl-[acp]. (3R)-3-Hydroxyhexanoyl-[acyl-carrier protein] <=> trans-Hex-2-enoyl-[acp] + H2O (R04954, EC 4.2.1.59). Catalysed by 3-hydroxyacyl-[acyl-carrier protein] dehydratase / trans-2-decenoyl-[acyl-carrier protein] isomerase: EP12_10745; 3-hydroxyacyl-[acyl-carrier-protein] dehydratase: EP12_04880.
(8) trans-Hex-2-enoyl-[acp] => Hexanoyl-[acp]. Hexanoyl-[acp] + NAD+ <=> trans-Hex-2-enoyl-[acp] + NADH + H+ (R04955, EC 1.3.1.9). Catalysed by enoyl-[acyl-carrier protein] reductase / trans-2-enoyl-CoA reductase (NAD+): EP12_16965.
(9) Hexanoyl-[acp] + Malonyl-[acyl-carrier protein] => 3-Oxooctanoyl-[acp]. Hexanoyl-[acp] + Malonyl-[acyl-carrier protein] <=> 3-Oxooctanoyl-[acp] + CO2 + Acyl-carrier protein (R04957, EC 2.3.1.179, 2.3.1.41). Catalysed by 3-oxoacyl-[acyl-carrier-protein] synthase I: EP12_12635; 3-oxoacyl-[acyl-carrier-protein] synthase II: EP12_08750.
(10) 3-Oxooctanoyl-[acp] => (3R)-3-Hydroxyoctanoyl-[acyl-carrier protein]. (3R)-3-Hydroxyoctanoyl-[acyl-carrier protein] + NADP+ <=> 3-Oxooctanoyl-[acp] + NADPH + H+ (R04536, EC 1.1.1.100). Catalysed by 3-oxoacyl-[acyl-carrier protein] reductase: EP12_05130, fabG, EP12_16270.
(11) (3R)-3-Hydroxyoctanoyl-[acyl-carrier protein] => trans-Oct-2-enoyl-[acp]. (3R)-3-Hydroxyoctanoyl-[acyl-carrier protein] <=> trans-Oct-2-enoyl-[acp] + H2O (R04537, EC 4.2.1.59). Catalysed by 3-hydroxyacyl-[acyl-carrier protein] dehydratase / trans-2-decenoyl-[acyl-carrier protein] isomerase: EP12_10745; 3-hydroxyacyl-[acyl-carrier-protein] dehydratase: EP12_04880.
(12) trans-Oct-2-enoyl-[acp] => Octanoyl-[acp]. Octanoyl-[acp] + NAD+ <=> trans-Oct-2-enoyl-[acp] + NADH + H+ (R04958, EC 1.3.1.9). Catalysed by enoyl-[acyl-carrier protein] reductase / trans-2-enoyl-CoA reductase (NAD+): EP12_16965.
(13) Octanoyl-[acp] + Malonyl-[acyl-carrier protein] => 3-Oxodecanoyl-[acp]. Octanoyl-[acp] + Malonyl-[acyl-carrier protein] <=> 3-Oxodecanoyl-[acp] + CO2 + Acyl-carrier protein (R04960, EC 2.3.1.179, 2.3.1.41). Catalysed by 3-oxoacyl-[acyl-carrier-protein] synthase I: EP12_12635; 3-oxoacyl-[acyl-carrier-protein] synthase II: EP12_08750.
(14) 3-Oxodecanoyl-[acp] => (3R)-3-Hydroxydecanoyl-[acyl-carrier protein]. (3R)-3-Hydroxydecanoyl-[acyl-carrier protein] + NADP+ <=> 3-Oxodecanoyl-[acp] + NADPH (R04534, EC 1.1.1.100). Catalysed by 3-oxoacyl-[acyl-carrier protein] reductase: EP12_05130, fabG, EP12_16270.
(15) (3R)-3-Hydroxydecanoyl-[acyl-carrier protein] => trans-Dec-2-enoyl-[acp]. (3R)-3-Hydroxydecanoyl-[acyl-carrier protein] <=> trans-Dec-2-enoyl-[acp] + H2O (R04535, EC 4.2.1.59). Catalysed by 3-hydroxyacyl-[acyl-carrier protein] dehydratase / trans-2-decenoyl-[acyl-carrier protein] isomerase: EP12_10745; 3-hydroxyacyl-[acyl-carrier-protein] dehydratase: EP12_04880.
(16) trans-Dec-2-enoyl-[acp] => Decanoyl-[acp]. Decanoyl-[acp] + NAD+ <=> trans-Dec-2-enoyl-[acp] + NADH + H+ (R04961, EC 1.3.1.9). Catalysed by enoyl-[acyl-carrier protein] reductase / trans-2-enoyl-CoA reductase (NAD+): EP12_16965.
(17) Decanoyl-[acp] + Malonyl-[acyl-carrier protein] => 3-Oxododecanoyl-[acp]. Decanoyl-[acp] + Malonyl-[acyl-carrier protein] <=> 3-Oxododecanoyl-[acp] + CO2 + Acyl-carrier protein (R04963, EC 2.3.1.179, 2.3.1.41). Catalysed by 3-oxoacyl-[acyl-carrier-protein] synthase I: EP12_12635; 3-oxoacyl-[acyl-carrier-protein] synthase II: EP12_08750.
(18) 3-Oxododecanoyl-[acp] => (3R)-3-Hydroxydodecanoyl-[acyl-carrier protein]. (3R)-3-Hydroxydodecanoyl-[acyl-carrier protein] + NADP+ <=> 3-Oxododecanoyl-[acp] + NADPH + H+ (R04964, EC 1.1.1.100). Catalysed by 3-oxoacyl-[acyl-carrier protein] reductase: EP12_05130, fabG, EP12_16270.
(19) (3R)-3-Hydroxydodecanoyl-[acyl-carrier protein] => trans-Dodec-2-enoyl-[acp]. (3R)-3-Hydroxydodecanoyl-[acyl-carrier protein] <=> trans-Dodec-2-enoyl-[acp] + H2O (R04965, EC 4.2.1.59). Catalysed by 3-hydroxyacyl-[acyl-carrier protein] dehydratase / trans-2-decenoyl-[acyl-carrier protein] isomerase: EP12_10745; 3-hydroxyacyl-[acyl-carrier-protein] dehydratase: EP12_04880.
(20) trans-Dodec-2-enoyl-[acp] => Dodecanoyl-[acyl-carrier protein]. Dodecanoyl-[acyl-carrier protein] + NAD+ <=> trans-Dodec-2-enoyl-[acp] + NADH + H+ (R04724, EC 1.3.1.9). Catalysed by enoyl-[acyl-carrier protein] reductase / trans-2-enoyl-CoA reductase (NAD+): EP12_16965.
(21) Dodecanoyl-[acyl-carrier protein] + Malonyl-[acyl-carrier protein] => 3-Oxotetradecanoyl-[acp]. Dodecanoyl-[acyl-carrier protein] + Malonyl-[acyl-carrier protein] <=> 3-Oxotetradecanoyl-[acp] + CO2 + Acyl-carrier protein (R04726, EC 2.3.1.179, 2.3.1.41). Catalysed by 3-oxoacyl-[acyl-carrier-protein] synthase I: EP12_12635; 3-oxoacyl-[acyl-carrier-protein] synthase II: EP12_08750.
(22) 3-Oxotetradecanoyl-[acp] => (3R)-3-Hydroxytetradecanoyl-[acyl-carrier protein]. (3R)-3-Hydroxytetradecanoyl-[acyl-carrier protein] + NADP+ <=> 3-Oxotetradecanoyl-[acp] + NADPH + H+ (R04566, EC 1.1.1.100). Catalysed by 3-oxoacyl-[acyl-carrier protein] reductase: EP12_05130, fabG, EP12_16270.
(23) (3R)-3-Hydroxytetradecanoyl-[acyl-carrier protein] => trans-Tetradec-2-enoyl-[acp]. (3R)-3-Hydroxytetradecanoyl-[acyl-carrier protein] <=> trans-Tetradec-2-enoyl-[acp] + H2O (R04568, EC 4.2.1.59). Catalysed by 3-hydroxyacyl-[acyl-carrier protein] dehydratase / trans-2-decenoyl-[acyl-carrier protein] isomerase: EP12_10745; 3-hydroxyacyl-[acyl-carrier-protein] dehydratase: EP12_04880.
(24) trans-Tetradec-2-enoyl-[acp] => Tetradecanoyl-[acp]. Tetradecanoyl-[acp] + NAD+ <=> trans-Tetradec-2-enoyl-[acp] + NADH + H+ (R04966, EC 1.3.1.9). Catalysed by enoyl-[acyl-carrier protein] reductase / trans-2-enoyl-CoA reductase (NAD+): EP12_16965.
(25) Tetradecanoyl-[acp] + Malonyl-[acyl-carrier protein] => 3-Oxohexadecanoyl-[acp]. Tetradecanoyl-[acp] + Malonyl-[acyl-carrier protein] <=> 3-Oxohexadecanoyl-[acp] + CO2 + Acyl-carrier protein (R04968, EC 2.3.1.179, 2.3.1.41). Catalysed by 3-oxoacyl-[acyl-carrier-protein] synthase I: EP12_12635; 3-oxoacyl-[acyl-carrier-protein] synthase II: EP12_08750.
(26) 3-Oxohexadecanoyl-[acp] => (3R)-3-Hydroxypalmitoyl-[acyl-carrier protein]. (3R)-3-Hydroxypalmitoyl-[acyl-carrier protein] + NADP+ <=> 3-Oxohexadecanoyl-[acp] + NADPH + H+ (R04543, EC 1.1.1.100). Catalysed by 3-oxoacyl-[acyl-carrier protein] reductase: EP12_05130, fabG, EP12_16270.
(27) (3R)-3-Hydroxypalmitoyl-[acyl-carrier protein] => trans-Hexadec-2-enoyl-[acp]. (3R)-3-Hydroxypalmitoyl-[acyl-carrier protein] <=> trans-Hexadec-2-enoyl-[acp] + H2O (R04544, EC 4.2.1.59). Catalysed by 3-hydroxyacyl-[acyl-carrier protein] dehydratase / trans-2-decenoyl-[acyl-carrier protein] isomerase: EP12_10745; 3-hydroxyacyl-[acyl-carrier-protein] dehydratase: EP12_04880.
(28) trans-Hexadec-2-enoyl-[acp] => Hexadecanoyl-[acp]. Hexadecanoyl-[acp] + NAD+ <=> trans-Hexadec-2-enoyl-[acp] + NADH + H+ (R04969, EC 1.3.1.9). Catalysed by enoyl-[acyl-carrier protein] reductase / trans-2-enoyl-CoA reductase (NAD+): EP12_16965.

[Reaction sequence 2 (genes listed for only part of it)]
(1) Palmitoyl-CoA => trans-Hexadec-2-enoyl-CoA. Palmitoyl-CoA + FAD <=> trans-Hexadec-2-enoyl-CoA + FADH2 (R01279, EC 1.3.8.7, 1.3.99.-). Catalysed by acyl-CoA dehydrogenase: EP12_00460, EP12_11810; acyl-CoA dehydrogenase: EP12_14015.
(2) trans-Hexadec-2-enoyl-CoA <=> (S)-3-Hydroxyhexadecanoyl-CoA. (S)-3-Hydroxyhexadecanoyl-CoA <=> trans-Hexadec-2-enoyl-CoA + H2O (R04738, EC 4.2.1.17). Catalysed by 3-hydroxyacyl-CoA dehydrogenase / enoyl-CoA hydratase / 3-hydroxybutyryl-CoA epimerase: fadJ (EP12_06325); 3-hydroxyacyl-CoA dehydrogenase / enoyl-CoA hydratase / 3-hydroxybutyryl-CoA epimerase / enoyl-CoA isomerase: fadB (EP12_02960).
(3) (S)-3-Hydroxyhexadecanoyl-CoA <=> 3-Oxopalmitoyl-CoA. (S)-3-Hydroxyhexadecanoyl-CoA + NAD+ <=> 3-Oxopalmitoyl-CoA + NADH + H+ (R04737, EC 1.1.1.35). Catalysed by 3-hydroxyacyl-CoA dehydrogenase / enoyl-CoA hydratase / 3-hydroxybutyryl-CoA epimerase: fadJ; 3-hydroxyacyl-CoA dehydrogenase / enoyl-CoA hydratase / 3-hydroxybutyryl-CoA epimerase / enoyl-CoA isomerase: fadB.
(4) 3-Oxopalmitoyl-CoA <=> Tetradecanoyl-CoA + Acetyl-CoA. Tetradecanoyl-CoA + Acetyl-CoA <=> CoA + 3-Oxopalmitoyl-CoA (R03991, EC 2.3.1.16). Catalysed by acetyl-CoA acyltransferase: fadA (EP12_02955), EP12_06320.
(5) Tetradecanoyl-CoA => trans-Tetradec-2-enoyl-CoA. Tetradecanoyl-CoA + FAD <=> trans-Tetradec-2-enoyl-CoA + FADH2 (R03990, EC 1.3.8.7, 1.3.99.-). Catalysed by acyl-CoA dehydrogenase: EP12_00460, EP12_11810; acyl-CoA dehydrogenase: EP12_14015.
(6) trans-Tetradec-2-enoyl-CoA <=> (S)-3-Hydroxytetradecanoyl-CoA. (S)-3-Hydroxytetradecanoyl-CoA <=> trans-Tetradec-2-enoyl-CoA + H2O (R04740, EC 4.2.1.17). Catalysed by 3-hydroxyacyl-CoA dehydrogenase / enoyl-CoA hydratase / 3-hydroxybutyryl-CoA epimerase: fadJ; 3-hydroxyacyl-CoA dehydrogenase / enoyl-CoA hydratase / 3-hydroxybutyryl-CoA epimerase / enoyl-CoA isomerase: fadB.
(7) (S)-3-Hydroxytetradecanoyl-CoA <=> 3-Oxotetradecanoyl-CoA. (S)-3-Hydroxytetradecanoyl-CoA + NAD+ <=> 3-Oxotetradecanoyl-CoA + NADH (R04739, EC 1.1.1.35). Catalysed by 3-hydroxyacyl-CoA dehydrogenase / enoyl-CoA hydratase / 3-hydroxybutyryl-CoA epimerase: fadJ; 3-hydroxyacyl-CoA dehydrogenase / enoyl-CoA hydratase / 3-hydroxybutyryl-CoA epimerase / enoyl-CoA isomerase: fadB.
(8) 3-Oxotetradecanoyl-CoA <=> Lauroyl-CoA + Acetyl-CoA. Lauroyl-CoA + Acetyl-CoA <=> CoA + 3-Oxotetradecanoyl-CoA (R03858, EC 2.3.1.16). Catalysed by acetyl-CoA acyltransferase: fadA, EP12_06320.
(9) Lauroyl-CoA => 2-trans-Dodecenoyl-CoA. Lauroyl-CoA + FAD <=> 2-trans-Dodecenoyl-CoA + FADH2 (R03857, EC 1.3.8.7, 1.3.99.-). Catalysed by acyl-CoA dehydrogenase: EP12_00460, EP12_11810; acyl-CoA dehydrogenase: EP12_14015.
(10) 2-trans-Dodecenoyl-CoA <=> (S)-3-Hydroxydodecanoyl-CoA. (S)-3-Hydroxydodecanoyl-CoA <=> 2-trans-Dodecenoyl-CoA + H2O (R04170, EC 4.2.1.17). Catalysed by 3-hydroxyacyl-CoA dehydrogenase / enoyl-CoA hydratase / 3-hydroxybutyryl-CoA epimerase: fadJ; 3-hydroxyacyl-CoA dehydrogenase / enoyl-CoA hydratase / 3-hydroxybutyryl-CoA epimerase / enoyl-CoA isomerase: fadB.
(11) (S)-3-Hydroxydodecanoyl-CoA <=> 3-Oxododecanoyl-CoA. (S)-3-Hydroxydodecanoyl-CoA + NAD+ <=> 3-Oxododecanoyl-CoA + NADH + H+ (R04741, EC 1.1.1.35). Catalysed by 3-hydroxyacyl-CoA dehydrogenase / enoyl-CoA hydratase / 3-hydroxybutyryl-CoA epimerase: fadJ; 3-hydroxyacyl-CoA dehydrogenase / enoyl-CoA hydratase / 3-hydroxybutyryl-CoA epimerase / enoyl-CoA isomerase: fadB.
(12) 3-Oxododecanoyl-CoA <=> Decanoyl-CoA + Acetyl-CoA. Decanoyl-CoA + Acetyl-CoA <=> CoA + 3-Oxododecanoyl-CoA (R04742, EC 2.3.1.16). Catalysed by acetyl-CoA acyltransferase: fadA, EP12_06320.
(13) Decanoyl-CoA => trans-Dec-2-enoyl-CoA. Decanoyl-CoA + FAD <=> trans-Dec-2-enoyl-CoA + FADH2 (R04754, EC 1.3.8.7, 1.3.99.-). Catalysed by acyl-CoA dehydrogenase: EP12_00460, EP12_11810; acyl-CoA dehydrogenase: EP12_14015.
(14) trans-Dec-2-enoyl-CoA <=> (S)-Hydroxydecanoyl-CoA. (S)-Hydroxydecanoyl-CoA <=> trans-Dec-2-enoyl-CoA + H2O (R04744, EC 4.2.1.17). Catalysed by 3-hydroxyacyl-CoA dehydrogenase / enoyl-CoA hydratase / 3-hydroxybutyryl-CoA epimerase: fadJ; 3-hydroxyacyl-CoA dehydrogenase / enoyl-CoA hydratase / 3-hydroxybutyryl-CoA epimerase / enoyl-CoA isomerase: fadB.
(15) (S)-Hydroxydecanoyl-CoA <=> 3-Oxodecanoyl-CoA. Reaction R04743. No gene is listed for this step.
(16) 3-Oxodecanoyl-CoA <=> Octanoyl-CoA + Acetyl-CoA. Octanoyl-CoA + Acetyl-CoA <=> CoA + 3-Oxodecanoyl-CoA (R03778, EC 2.3.1.16). Catalysed by acetyl-CoA acyltransferase: fadA, EP12_06320.
(17) Octanoyl-CoA => trans-Oct-2-enoyl-CoA. Octanoyl-CoA + FAD <=> trans-Oct-2-enoyl-CoA + FADH2 (R03777, EC 1.3.8.7, 1.3.99.-). Catalysed by acyl-CoA dehydrogenase: EP12_00460, EP12_11810; acyl-CoA dehydrogenase: EP12_14015.
(18) trans-Oct-2-enoyl-CoA <=> (S)-3-Hydroxyoctanoyl-CoA. (S)-3-Hydroxyoctanoyl-CoA <=> trans-Oct-2-enoyl-CoA + H2O (R04746, EC 4.2.1.17). Catalysed by 3-hydroxyacyl-CoA dehydrogenase / enoyl-CoA hydratase / 3-hydroxybutyryl-CoA epimerase: fadJ; 3-hydroxyacyl-CoA dehydrogenase / enoyl-CoA hydratase / 3-hydroxybutyryl-CoA epimerase / enoyl-CoA isomerase: fadB.
(19) (S)-3-Hydroxyoctanoyl-CoA <=> 3-Oxooctanoyl-CoA. (S)-3-Hydroxyoctanoyl-CoA + NAD+ <=> 3-Oxooctanoyl-CoA + NADH + H+ (R04745, EC 1.1.1.35). Catalysed by 3-hydroxyacyl-CoA dehydrogenase / enoyl-CoA hydratase / 3-hydroxybutyryl-CoA epimerase: fadJ; 3-hydroxyacyl-CoA dehydrogenase / enoyl-CoA hydratase / 3-hydroxybutyryl-CoA epimerase / enoyl-CoA isomerase: fadB.
(20) 3-Oxooctanoyl-CoA <=> Hexanoyl-CoA + Acetyl-CoA. Hexanoyl-CoA + Acetyl-CoA <=> CoA + 3-Oxooctanoyl-CoA (R04747, EC 2.3.1.16). Catalysed by acetyl-CoA acyltransferase: fadA, EP12_06320.
(21) Hexanoyl-CoA => trans-Hex-2-enoyl-CoA. Hexanoyl-CoA + FAD <=> trans-Hex-2-enoyl-CoA + FADH2 (R04751, EC 1.3.8.7, 1.3.99.-). Catalysed by acyl-CoA dehydrogenase: EP12_00460, EP12_11810; acyl-CoA dehydrogenase: EP12_14015.
(22) trans-Hex-2-enoyl-CoA <=> (S)-Hydroxyhexanoyl-CoA. (S)-Hydroxyhexanoyl-CoA <=> trans-Hex-2-enoyl-CoA + H2O (R04749, EC 4.2.1.17). Catalysed by 3-hydroxyacyl-CoA dehydrogenase / enoyl-CoA hydratase / 3-hydroxybutyryl-CoA epimerase: fadJ; 3-hydroxyacyl-CoA dehydrogenase / enoyl-CoA hydratase / 3-hydroxybutyryl-CoA epimerase / enoyl-CoA isomerase: fadB.
(23) (S)-Hydroxyhexanoyl-CoA <=> 3-Oxohexanoyl-CoA. (S)-Hydroxyhexanoyl-CoA + NAD+ <=> 3-Oxohexanoyl-CoA + NADH + H+ (R04748, EC 1.1.1.35). Catalysed by 3-hydroxyacyl-CoA dehydrogenase / enoyl-CoA hydratase / 3-hydroxybutyryl-CoA epimerase: fadJ; 3-hydroxyacyl-CoA dehydrogenase / enoyl-CoA hydratase / 3-hydroxybutyryl-CoA epimerase / enoyl-CoA isomerase: fadB.
(24) 3-Oxohexanoyl-CoA <=> Butanoyl-CoA + Acetyl-CoA. Acetyl-CoA + Butanoyl-CoA <=> CoA + 3-Oxohexanoyl-CoA (R01177, EC 2.3.1.16, 2.3.1.9). Catalysed by acetyl-CoA C-acetyltransferase: EP12_08515; acetyl-CoA acyltransferase: fadA, EP12_06320.
(25) Butanoyl-CoA <=> Crotonoyl-CoA. Butanoyl-CoA + FAD <=> FADH2 + Crotonoyl-CoA (R01175, EC 1.3.8.7, 1.3.99.-). Catalysed by acyl-CoA dehydrogenase: EP12_00460, EP12_11810; acyl-CoA dehydrogenase: EP12_14015.
(26) Crotonoyl-CoA <=> (S)-3-Hydroxybutanoyl-CoA. (S)-3-Hydroxybutanoyl-CoA <=> Crotonoyl-CoA + H2O (R03026, EC 4.2.1.17). Catalysed by 3-hydroxyacyl-CoA dehydrogenase / enoyl-CoA hydratase / 3-hydroxybutyryl-CoA epimerase: fadJ; 3-hydroxyacyl-CoA dehydrogenase / enoyl-CoA hydratase / 3-hydroxybutyryl-CoA epimerase / enoyl-CoA isomerase: fadB.
(27) (S)-3-Hydroxybutanoyl-CoA <=> Acetoacetyl-CoA. (S)-3-Hydroxybutanoyl-CoA + NAD+ <=> Acetoacetyl-CoA + NADH + H+ (R01975, EC 1.1.1.35). Catalysed by 3-hydroxyacyl-CoA dehydrogenase / enoyl-CoA hydratase / 3-hydroxybutyryl-CoA epimerase: fadJ; 3-hydroxyacyl-CoA dehydrogenase / enoyl-CoA hydratase / 3-hydroxybutyryl-CoA epimerase / enoyl-CoA isomerase: fadB.
(28) Acetoacetyl-CoA <=> Acetyl-CoA. 2 Acetyl-CoA <=> CoA + Acetoacetyl-CoA (R00238, EC 2.3.1.16, 2.3.1.9). Catalysed by acetyl-CoA C-acetyltransferase: EP12_08515; acetyl-CoA acyltransferase: fadA, EP12_06320.

[Reaction sequence 3 (genes listed for only part of it)]
(1) Acetyl-CoA => Malonyl-CoA. ATP + Acetyl-CoA + HCO3- <=> ADP + Orthophosphate + Malonyl-CoA (R00742, EC 6.4.1.2). Catalysed by acetyl-CoA carboxylase, biotin carboxylase subunit: EP12_19220; acetyl-CoA carboxylase carboxyl transferase subunit alpha: EP12_04905; acetyl-CoA carboxylase carboxyl transferase subunit beta: EP12_12605; acetyl-CoA carboxylase biotin carboxyl carrier protein: EP12_19215.
(2) Malonyl-CoA => Malonyl-[acyl-carrier protein]. Malonyl-CoA + Acyl-carrier protein <=> CoA + Malonyl-[acyl-carrier protein] (R01626, EC 2.3.1.39). Catalysed by [acyl-carrier-protein] S-malonyltransferase: EP12_08735.
(3) From the substrate of step 1: Acetyl-CoA => Acetyl-[acyl-carrier protein]. Reaction R01624. No gene is listed for this step.
(4) Acetyl-[acyl-carrier protein] + Malonyl-[acyl-carrier protein] => Acetoacetyl-[acp]. Reaction R04355 (EP12_12635, EP12_08750), as in step 1 of reaction sequence 1.

[Further reactions]
- Hexadecanoic acid => Palmitoyl-CoA. ATP + Hexadecanoic acid + CoA <=> AMP + Palmitoyl-CoA + Diphosphate (R01280, EC 6.2.1.3). Catalysed by long-chain-fatty-acid---CoA ligase: EP12_03685, EP12_11955, EP12_12815.
- Hexadecanoyl-[acp] => 3-Oxostearoyl-[acp]. Hexadecanoyl-[acp] + Malonyl-[acyl-carrier protein] <=> 3-Oxostearoyl-[acp] + Acyl-carrier protein + CO2 (R07762, EC 2.3.1.179, 2.3.1.41). Catalysed by 3-oxoacyl-[acyl-carrier-protein] synthase I: EP12_12635; 3-oxoacyl-[acyl-carrier-protein] synthase II: EP12_08750.
- 3-Oxostearoyl-[acp] => (3R)-3-Hydroxyoctadecanoyl-[acyl-carrier protein]. 3-Oxostearoyl-[acp] + NADPH + H+ <=> (3R)-3-Hydroxyoctadecanoyl-[acyl-carrier protein] + NADP+ (R07763, EC 1.1.1.100). Catalysed by 3-oxoacyl-[acyl-carrier protein] reductase: EP12_05130, fabG, EP12_16270.
- (3R)-3-Hydroxyoctadecanoyl-[acyl-carrier protein] => (2E)-Octadecenoyl-[acp]. (3R)-3-Hydroxyoctadecanoyl-[acyl-carrier protein] <=> (2E)-Octadecenoyl-[acp] + H2O (R07764, EC 2.3.1.-, 4.2.1.-). Catalysed by 3-hydroxyacyl-[acyl-carrier-protein] dehydratase: EP12_04880.
- Links Stearoyl-CoA and Oleoyl-CoA. Stearoyl-CoA + 2 Ferrocytochrome b5 + Oxygen + 2 H+ <=> Oleoyl-CoA + 2 Ferricytochrome b5 + 2 H2O (R02222, EC 1.14.19.1). Catalysed by stearoyl-CoA desaturase (Delta-9 desaturase): EP12_16520.
- Links Stearoyl-CoA and Oleoyl-CoA. Stearoyl-CoA + NADPH + H+ + Oxygen <=> Oleoyl-CoA + NADP+ + 2 H2O (R12048, EC 1.14.19.-). Catalysed by stearoyl-CoA 9-desaturase NADPH oxidoreductase: EP12_05785.

The pathway described above: Fatty acid metabolism - Alteromonas australica DE170
KEGG pathway aaus01212
Class: Pathway map

[Modules complete in this genome]
- beta-Oxidation, acyl-CoA synthesis (M00086)
- Fatty acid biosynthesis, elongation (M00083)
- beta-Oxidation (M00087)
